# 2-Oxocarboxylic acid metabolism - Methanothermobacter thermautotrophicus
KEGG pathway mth01210
Organism: Methanothermobacter thermautotrophicus (Prokaryotes > Archaea > Methanobacteriota > Methanothermobacter)
Genes are placed on KEGG's reference pathway by orthology. The organism may not use every step.
Class: Pathway map

[2-Oxocarboxylic acid chain extension, 2-oxoglutarate => 2-oxoadipate => 2-oxopimelate => 2-oxosuberate (module M00608, complete in this genome)]
1. 2-Oxoglutarate + Acetyl-CoA => (R)-2-Hydroxybutane-1,2,4-tricarboxylate. Acetyl-CoA + H2O + 2-Oxoglutarate <=> (R)-2-Hydroxybutane-1,2,4-tricarboxylate + CoA (R00271, EC 2.3.3.14). Catalysed by methanogen homocitrate synthase: MTH_1630.
2. (R)-2-Hydroxybutane-1,2,4-tricarboxylate => (Z)-But-1-ene-1,2,4-tricarboxylate. (R)-2-Hydroxybutane-1,2,4-tricarboxylate <=> (Z)-But-1-ene-1,2,4-tricarboxylate + H2O (R03444, EC 4.2.1.114). Catalysed by methanogen homoaconitase large subunit: MTH_1631; methanogen homoaconitase small subunit: MTH_829.
3. (Z)-But-1-ene-1,2,4-tricarboxylate => Homoisocitrate. Homoisocitrate <=> (Z)-But-1-ene-1,2,4-tricarboxylate + H2O (R04371, EC 4.2.1.114). Catalysed by methanogen homoaconitase large subunit: MTH_1631; methanogen homoaconitase small subunit: MTH_829.
- Alternative to steps 2-3: (R)-2-Hydroxybutane-1,2,4-tricarboxylate <=> Homoisocitrate (R09720, EC 4.2.1.114). Catalysed by methanogen homoaconitase large subunit: MTH_1631; methanogen homoaconitase small subunit: MTH_829.
4. Homoisocitrate => 2-Oxoadipate. Homoisocitrate + NAD+ <=> 2-Oxoadipate + CO2 + NADH + H+ (R01934, EC 1.1.1.87). Catalysed by methanogen homoisocitrate dehydrogenase: MTH_184.
5. 2-Oxoadipate + Acetyl-CoA => (R)-(Homo)2-citrate. 2-Oxoadipate + Acetyl-CoA + H2O <=> (R)-(Homo)2-citrate + CoA (R08331, EC 2.3.3.-). Catalysed by methanogen homocitrate synthase: MTH_1630.
6. (R)-(Homo)2-citrate => cis-(Homo)2-aconitate. (R)-(Homo)2-citrate <=> cis-(Homo)2-aconitate + H2O (R10392, EC 4.2.1.114). Catalysed by methanogen homoaconitase large subunit: MTH_1631; methanogen homoaconitase small subunit: MTH_829.
7. cis-(Homo)2-aconitate => (-)-threo-Iso(homo)2-citrate. cis-(Homo)2-aconitate + H2O <=> (-)-threo-Iso(homo)2-citrate (R10393, EC 4.2.1.114). Catalysed by methanogen homoaconitase large subunit: MTH_1631; methanogen homoaconitase small subunit: MTH_829.
- Alternative to steps 6-7: (R)-(Homo)2-citrate <=> (-)-threo-Iso(homo)2-citrate (R10391, EC 4.2.1.114). Catalysed by methanogen homoaconitase large subunit: MTH_1631; methanogen homoaconitase small subunit: MTH_829.
8. (-)-threo-Iso(homo)2-citrate => 2-Oxopimelate. (-)-threo-Iso(homo)2-citrate + NAD+ <=> 2-Oxopimelate + CO2 + NADH + H+ (R08214, EC 1.1.1.-). Catalysed by methanogen homoisocitrate dehydrogenase: MTH_184.
9. 2-Oxopimelate + Acetyl-CoA => (R)-(Homo)3-citrate. 2-Oxopimelate + Acetyl-CoA + H2O <=> (R)-(Homo)3-citrate + CoA (R08332, EC 2.3.3.-). Catalysed by methanogen homocitrate synthase: MTH_1630.
10. (R)-(Homo)3-citrate => cis-(Homo)3-aconitate. (R)-(Homo)3-citrate <=> cis-(Homo)3-aconitate + H2O (R10395, EC 4.2.1.114). Catalysed by methanogen homoaconitase large subunit: MTH_1631; methanogen homoaconitase small subunit: MTH_829.
11. cis-(Homo)3-aconitate => (-)-threo-Iso(homo)3-citrate. cis-(Homo)3-aconitate + H2O <=> (-)-threo-Iso(homo)3-citrate (R10396, EC 4.2.1.114). Catalysed by methanogen homoaconitase large subunit: MTH_1631; methanogen homoaconitase small subunit: MTH_829.
- Alternative to steps 10-11: (R)-(Homo)3-citrate <=> (-)-threo-Iso(homo)3-citrate (R10394, EC 4.2.1.114). Catalysed by methanogen homoaconitase large subunit: MTH_1631; methanogen homoaconitase small subunit: MTH_829.
12. (-)-threo-Iso(homo)3-citrate => 2-Oxosuberate. (-)-threo-Iso(homo)3-citrate + NAD+ <=> 2-Oxosuberate + CO2 + NADH + H+ (R08215, EC 1.1.1.-). Catalysed by methanogen homoisocitrate dehydrogenase: MTH_184.

[Valine/isoleucine biosynthesis, pyruvate => valine / 2-oxobutanoate => isoleucine (module M00019, complete in this genome)]
1. Pyruvate => (S)-2-Acetolactate. (S)-2-Acetolactate + CO2 <=> 2 Pyruvate (R00226, EC 2.2.1.6). Catalysed by acetolactate synthase I/II/III large subunit: MTH_1444, MTH_1602; acetolactate synthase I/III small subunit: MTH_1443.
2. (S)-2-Acetolactate <=> 3-Hydroxy-3-methyl-2-oxobutanoic acid (R05071, EC 1.1.1.86). Catalysed by ketol-acid reductoisomerase: MTH_1442.
3. 3-Hydroxy-3-methyl-2-oxobutanoic acid => (R)-2,3-Dihydroxy-3-methylbutanoate. (R)-2,3-Dihydroxy-3-methylbutanoate + NADP+ <=> 3-Hydroxy-3-methyl-2-oxobutanoic acid + NADPH + H+ (R04440, EC 1.1.1.86). Catalysed by ketol-acid reductoisomerase: MTH_1442.
- Alternative to steps 2-3: (S)-2-Acetolactate => (R)-2,3-Dihydroxy-3-methylbutanoate. (R)-2,3-Dihydroxy-3-methylbutanoate + NADP+ <=> (S)-2-Acetolactate + NADPH + H+ (R04439, EC 1.1.1.86). Catalysed by ketol-acid reductoisomerase: MTH_1442.
4. (R)-2,3-Dihydroxy-3-methylbutanoate => 3-Methyl-2-oxobutanoic acid. (R)-2,3-Dihydroxy-3-methylbutanoate <=> 3-Methyl-2-oxobutanoic acid + H2O (R04441, EC 4.2.1.9). Catalysed by dihydroxy-acid dehydratase: MTH_1449.
5. 3-Methyl-2-oxobutanoic acid <=> L-Valine. L-Valine + 2-Oxoglutarate <=> 3-Methyl-2-oxobutanoic acid + L-Glutamate (R01214, EC 2.6.1.42). Catalysed by branched-chain amino acid aminotransferase: MTH_1430.
6. New starting compound: 2-Oxobutanoate => (S)-2-Aceto-2-hydroxybutanoate. Pyruvate + 2-Oxobutanoate <=> (S)-2-Aceto-2-hydroxybutanoate + CO2 (R08648, EC 2.2.1.6). Catalysed by acetolactate synthase I/II/III large subunit: MTH_1444, MTH_1602; acetolactate synthase I/III small subunit: MTH_1443.
7. (S)-2-Aceto-2-hydroxybutanoate <=> (R)-3-Hydroxy-3-methyl-2-oxopentanoate (R05069, EC 1.1.1.86). Catalysed by ketol-acid reductoisomerase: MTH_1442.
8. (R)-3-Hydroxy-3-methyl-2-oxopentanoate => (R)-2,3-Dihydroxy-3-methylpentanoate. (R)-2,3-Dihydroxy-3-methylpentanoate + NADP+ <=> (R)-3-Hydroxy-3-methyl-2-oxopentanoate + NADPH + H+ (R05068, EC 1.1.1.86). Catalysed by ketol-acid reductoisomerase: MTH_1442.
9. (R)-2,3-Dihydroxy-3-methylpentanoate => (S)-3-Methyl-2-oxopentanoic acid. (R)-2,3-Dihydroxy-3-methylpentanoate <=> (S)-3-Methyl-2-oxopentanoic acid + H2O (R05070, EC 4.2.1.9). Catalysed by dihydroxy-acid dehydratase: MTH_1449.
10. (S)-3-Methyl-2-oxopentanoic acid <=> L-Isoleucine. L-Isoleucine + 2-Oxoglutarate <=> (S)-3-Methyl-2-oxopentanoic acid + L-Glutamate (R02199, EC 2.6.1.42). Catalysed by branched-chain amino acid aminotransferase: MTH_1430.

[Ornithine biosynthesis, glutamate => ornithine (module M00028, complete in this genome)]
1. L-Glutamate => N-Acetyl-L-glutamate. Acetyl-CoA + L-Glutamate <=> CoA + N-Acetyl-L-glutamate (R00259, EC 2.3.1.1). Catalysed by glutamate N-acetyltransferase / amino-acid N-acetyltransferase: MTH_182.
2. N-Acetyl-L-glutamate => N-Acetyl-L-glutamate 5-phosphate. ATP + N-Acetyl-L-glutamate <=> ADP + N-Acetyl-L-glutamate 5-phosphate (R02649, EC 2.7.2.8). Catalysed by acetylglutamate kinase: MTH_183.
3. N-Acetyl-L-glutamate 5-phosphate => N-Acetyl-L-glutamate 5-semialdehyde. N-Acetyl-L-glutamate 5-semialdehyde + Orthophosphate + NADP+ <=> N-Acetyl-L-glutamate 5-phosphate + NADPH + H+ (R03443, EC 1.2.1.38). Catalysed by N-acetyl-gamma-glutamyl-phosphate reductase: MTH_846.
4. N-Acetyl-L-glutamate 5-semialdehyde => N-Acetylornithine. N-Acetylornithine + 2-Oxoglutarate <=> N-Acetyl-L-glutamate 5-semialdehyde + L-Glutamate (R02283, EC 2.6.1.11). Catalysed by acetylornithine/N-succinyldiaminopimelate aminotransferase: MTH_1337.
5. N-Acetylornithine => L-Ornithine. N-Acetylornithine + L-Glutamate <=> L-Ornithine + N-Acetyl-L-glutamate (R02282, EC 2.3.1.35). Catalysed by glutamate N-acetyltransferase / amino-acid N-acetyltransferase: MTH_182.

[Isoleucine biosynthesis, pyruvate => 2-oxobutanoate (module M00535, complete in this genome)]
1. Pyruvate => (R)-2-Methylmalate. Acetyl-CoA + Pyruvate + H2O <=> (R)-2-Methylmalate + CoA (R07399, EC 2.3.3.21). Catalysed by (R)-citramalate synthase: MTH_723.
2. (R)-2-Methylmalate => 2-Methylmaleate. (R)-2-Methylmalate <=> 2-Methylmaleate + H2O (R03896, EC 4.2.1.35). Catalysed by 3-isopropylmalate/(R)-2-methylmalate dehydratase large subunit: MTH_1386; 3-isopropylmalate/(R)-2-methylmalate dehydratase small subunit: MTH_1387.
3. 2-Methylmaleate => D-erythro-3-Methylmalate. 2-Methylmaleate + H2O <=> D-erythro-3-Methylmalate (R03898, EC 4.2.1.35). Catalysed by 3-isopropylmalate/(R)-2-methylmalate dehydratase large subunit: MTH_1386; 3-isopropylmalate/(R)-2-methylmalate dehydratase small subunit: MTH_1387.
4. D-erythro-3-Methylmalate => 2-Oxobutanoate. 2-Oxobutanoate + CO2 + NADH + H+ <=> D-erythro-3-Methylmalate + NAD+ (R00994, EC 1.1.1.85). Catalysed by 3-isopropylmalate dehydrogenase: MTH_1388.

[Leucine biosynthesis, 2-oxoisovalerate => 2-oxoisocaproate (module M00432, complete in this genome)]
1. 3-Methyl-2-oxobutanoic acid + Acetyl-CoA => alpha-Isopropylmalate. alpha-Isopropylmalate + CoA <=> Acetyl-CoA + 3-Methyl-2-oxobutanoic acid + H2O (R01213, EC 2.3.3.13). Catalysed by 2-isopropylmalate synthase: MTH_1481.
2. alpha-Isopropylmalate => (2R,3S)-3-Isopropylmalate. alpha-Isopropylmalate <=> 2-Isopropylmaleate + H2O (R03968, EC 4.2.1.33). Catalysed by 3-isopropylmalate/(R)-2-methylmalate dehydratase large subunit: MTH_1386; 3-isopropylmalate/(R)-2-methylmalate dehydratase small subunit: MTH_1387. Then: (2R,3S)-3-Isopropylmalate <=> 2-Isopropylmaleate + H2O (R04001, EC 4.2.1.33). Catalysed by 3-isopropylmalate/(R)-2-methylmalate dehydratase large subunit: MTH_1386; 3-isopropylmalate/(R)-2-methylmalate dehydratase small subunit: MTH_1387.
3. (2R,3S)-3-Isopropylmalate => 4-Methyl-2-oxopentanoate. (2R,3S)-3-Isopropylmalate + NAD+ <=> (2S)-2-Isopropyl-3-oxosuccinate + NADH + H+ (R04426, EC 1.1.1.85). Catalysed by 3-isopropylmalate dehydrogenase: MTH_1388. Then: 4-Methyl-2-oxopentanoate + CO2 <=> (2S)-2-Isopropyl-3-oxosuccinate (R01652). Non-enzymatic.

[Further reactions]
- Oxaloacetate + Acetyl-CoA => Citrate. Citrate + CoA <=> Acetyl-CoA + H2O + Oxaloacetate (R00351, EC 2.3.3.1). Catalysed by citrate synthase: MTH_1726, MTH_962.
- L-Aspartate => 4-Phospho-L-aspartate. ATP + L-Aspartate <=> ADP + 4-Phospho-L-aspartate (R00480, EC 2.7.2.4). Catalysed by aspartate kinase: MTH_802.
- 4-Phospho-L-aspartate => L-Aspartate 4-semialdehyde. L-Aspartate 4-semialdehyde + Orthophosphate + NADP+ <=> 4-Phospho-L-aspartate + NADPH + H+ (R02291, EC 1.2.1.11). Catalysed by aspartate-semialdehyde dehydrogenase: MTH_799.
- Links 2-Oxoglutarate + L-Phenylalanine and L-Glutamate + Phenylpyruvate. L-Phenylalanine + 2-Oxoglutarate <=> Phenylpyruvate + L-Glutamate (R00694, EC 2.6.1.1). Catalysed by aspartate aminotransferase: MTH_1894.
- Links 2-Oxoglutarate + L-Tyrosine and L-Glutamate + 3-(4-Hydroxyphenyl)pyruvate. L-Tyrosine + 2-Oxoglutarate <=> 3-(4-Hydroxyphenyl)pyruvate + L-Glutamate (R00734, EC 2.6.1.1). Catalysed by aspartate aminotransferase: MTH_1894.
- 2-Oxoglutarate => Succinyl-CoA. 2 Reduced ferredoxin + Succinyl-CoA + CO2 + 2 H+ <=> 2 Oxidized ferredoxin + 2-Oxoglutarate + CoA (R01197, EC 1.2.7.11, 1.2.7.3). Catalysed by 2-oxoglutarate/2-oxoacid ferredoxin oxidoreductase subunit alpha: MTH_1033, MTH_536; 2-oxoglutarate/2-oxoacid ferredoxin oxidoreductase subunit beta: MTH_1034, MTH_537; 2-oxoglutarate ferredoxin oxidoreductase subunit delta: MTH_1032; 2-oxoglutarate ferredoxin oxidoreductase subunit gamma: MTH_1035.
- 2-Oxoglutarate => Succinyl-CoA. 2-Oxoglutarate + CoA + NAD+ <=> Succinyl-CoA + CO2 + NADH + H+ (R08549, EC 1.2.1.105). Catalysed by dihydrolipoyl dehydrogenase: MTH_1648.
- Homoisocitrate => Oxaloglutarate. Homoisocitrate + NAD+ <=> Oxaloglutarate + NADH + H+ (R04862, EC 1.1.1.87). Catalysed by methanogen homoisocitrate dehydrogenase: MTH_184.
- Oxaloglutarate => 2-Oxoadipate. Oxaloglutarate <=> 2-Oxoadipate + CO2 (R01936, EC 1.1.1.87). Catalysed by methanogen homoisocitrate dehydrogenase: MTH_184.
- 2-Oxoadipate => Glutaryl-CoA. 2-Oxoadipate + CoA + NAD+ <=> Glutaryl-CoA + CO2 + NADH + H+ (R01933, EC 1.2.1.-). Catalysed by dihydrolipoyl dehydrogenase: MTH_1648.
- Pyruvate => Acetyl-CoA. Pyruvate + CoA + NAD+ <=> Acetyl-CoA + CO2 + NADH + H+ (R00209, EC 1.2.1.104). Catalysed by dihydrolipoyl dehydrogenase: MTH_1648.
- Pyruvate => Acetyl-CoA. 2 Reduced ferredoxin + Acetyl-CoA + CO2 + 2 H+ <=> 2 Oxidized ferredoxin + Pyruvate + CoA (R01196, EC 1.2.7.1, 1.2.7.11). Catalysed by pyruvate ferredoxin oxidoreductase alpha subunit: MTH_1739; pyruvate ferredoxin oxidoreductase beta subunit: MTH_1738; pyruvate ferredoxin oxidoreductase gamma subunit: MTH_1740; 2-oxoglutarate/2-oxoacid ferredoxin oxidoreductase subunit alpha: MTH_1033, MTH_536; 2-oxoglutarate/2-oxoacid ferredoxin oxidoreductase subunit beta: MTH_1034, MTH_537.
- 3-Methyl-2-oxobutanoic acid => 2-Methylpropanoyl-CoA. 3-Methyl-2-oxobutanoic acid + CoA + NAD+ <=> 2-Methylpropanoyl-CoA + CO2 + NADH + H+ (R01210, EC 1.2.1.25). Catalysed by dihydrolipoyl dehydrogenase: MTH_1648.
- 3-Methyl-2-oxobutanoic acid => 2-Methylpropanoyl-CoA. 3-Methyl-2-oxobutanoic acid + CoA + 2 Oxidized ferredoxin <=> 2-Methylpropanoyl-CoA + CO2 + 2 Reduced ferredoxin + H+ (R07160, EC 1.2.7.7). Catalysed by 2-oxoisovalerate ferredoxin oxidoreductase alpha subunit: MTH_704; 2-oxoisovalerate ferredoxin oxidoreductase beta subunit: MTH_705; 2-oxoisovalerate ferredoxin oxidoreductase delta subunit: MTH_703.
- 2-Oxobutanoate => Propanoyl-CoA. 2 Oxidized ferredoxin + 2-Oxobutanoate + CoA <=> 2 Reduced ferredoxin + Propanoyl-CoA + CO2 + 2 H+ (R01199, EC 1.2.7.1). Catalysed by pyruvate ferredoxin oxidoreductase alpha subunit: MTH_1739; pyruvate ferredoxin oxidoreductase beta subunit: MTH_1738; pyruvate ferredoxin oxidoreductase gamma subunit: MTH_1740.
- 2-Oxobutanoate <=> (S)-2-Aminobutanoate. (S)-2-Aminobutanoate + 2-Oxoglutarate <=> 2-Oxobutanoate + L-Glutamate (R10991, EC 2.6.1.42). Catalysed by branched-chain amino acid aminotransferase: MTH_1430.
- (S)-3-Methyl-2-oxopentanoic acid => (S)-2-Methylbutanoyl-CoA. (S)-3-Methyl-2-oxopentanoic acid + CoA + NAD+ <=> (S)-2-Methylbutanoyl-CoA + CO2 + NADH + H+ (R03171, EC 1.2.1.25). Catalysed by dihydrolipoyl dehydrogenase: MTH_1648.
- (S)-3-Methyl-2-oxopentanoic acid => (S)-2-Methylbutanoyl-CoA. (S)-3-Methyl-2-oxopentanoic acid + CoA + 2 Oxidized ferredoxin <=> (S)-2-Methylbutanoyl-CoA + CO2 + 2 Reduced ferredoxin + H+ (R08567, EC 1.2.7.7). Catalysed by 2-oxoisovalerate ferredoxin oxidoreductase alpha subunit: MTH_704; 2-oxoisovalerate ferredoxin oxidoreductase beta subunit: MTH_705; 2-oxoisovalerate ferredoxin oxidoreductase delta subunit: MTH_703.
- Oxaloacetate <=> L-Aspartate. L-Aspartate + 2-Oxoglutarate <=> Oxaloacetate + L-Glutamate (R00355, EC 2.6.1.1). Catalysed by aspartate aminotransferase: MTH_1894.
- alpha-Isopropylmalate => (2R,3S)-3-Isopropylmalate. (2R,3S)-3-Isopropylmalate <=> alpha-Isopropylmalate (R10170, EC 4.2.1.33). Catalysed by 3-isopropylmalate/(R)-2-methylmalate dehydratase large subunit: MTH_1386; 3-isopropylmalate/(R)-2-methylmalate dehydratase small subunit: MTH_1387.
- (2R,3S)-3-Isopropylmalate => 4-Methyl-2-oxopentanoate. (2R,3S)-3-Isopropylmalate + NAD+ <=> 4-Methyl-2-oxopentanoate + CO2 + NADH + H+ (R10052, EC 1.1.1.85). Catalysed by 3-isopropylmalate dehydrogenase: MTH_1388.
- 4-Methyl-2-oxopentanoate <=> L-Leucine. L-Leucine + 2-Oxoglutarate <=> 4-Methyl-2-oxopentanoate + L-Glutamate (R01090, EC 2.6.1.42). Catalysed by branched-chain amino acid aminotransferase: MTH_1430.
- 4-Methyl-2-oxopentanoate => 3-Methylbutanoyl-CoA. 4-Methyl-2-oxopentanoate + CoA + NAD+ <=> 3-Methylbutanoyl-CoA + CO2 + NADH + H+ (R01651, EC 1.2.1.25). Catalysed by dihydrolipoyl dehydrogenase: MTH_1648.
- 4-Methyl-2-oxopentanoate => 3-Methylbutanoyl-CoA. 4-Methyl-2-oxopentanoate + CoA + 2 Oxidized ferredoxin <=> 3-Methylbutanoyl-CoA + CO2 + 2 Reduced ferredoxin + H+ (R08566, EC 1.2.7.7). Catalysed by 2-oxoisovalerate ferredoxin oxidoreductase alpha subunit: MTH_704; 2-oxoisovalerate ferredoxin oxidoreductase beta subunit: MTH_705; 2-oxoisovalerate ferredoxin oxidoreductase delta subunit: MTH_703.
- 2-(2'-Methylthio)ethylmalic acid <=> 3-(2'-Methylthio)ethylmalic acid (R08620, EC 4.2.1.170). Catalysed by 3-isopropylmalate/(R)-2-methylmalate dehydratase large subunit: MTH_1386.
- Links 2-Oxo-5-methylthiopentanoic acid and Homomethionine. 2-Oxo-5-methylthiopentanoic acid + L-Amino acid <=> Homomethionine + 2-Oxo acid (R08622, EC 2.6.1.-). Catalysed by branched-chain amino acid aminotransferase: MTH_1430.
- 2-(3'-Methylthio)propylmalic acid <=> 3-(3'-Methylthio)propylmalic acid (R08624, EC 4.2.1.170). Catalysed by 3-isopropylmalate/(R)-2-methylmalate dehydratase large subunit: MTH_1386.
- Links 2-Oxo-6-methylthiohexanoic acid and Dihomomethionine. 2-Oxo-6-methylthiohexanoic acid + L-Amino acid <=> Dihomomethionine + 2-Oxo acid (R08626, EC 2.6.1.-). Catalysed by branched-chain amino acid aminotransferase: MTH_1430.
- 2-(4'-Methylthio)butylmalic acid <=> 3-(4'-Methylthio)butylmalic acid (R08628, EC 4.2.1.170). Catalysed by 3-isopropylmalate/(R)-2-methylmalate dehydratase large subunit: MTH_1386.
- 2-(5'-Methylthio)pentylmalic acid <=> 3-(5'-Methylthio)pentylmalic acid (R08634, EC 4.2.1.170). Catalysed by 3-isopropylmalate/(R)-2-methylmalate dehydratase large subunit: MTH_1386.
- 2-(6'-Methylthio)hexylmalic acid <=> 3-(6'-Methylthio)hexylmalic acid (R08641, EC 4.2.1.170). Catalysed by 3-isopropylmalate/(R)-2-methylmalate dehydratase large subunit: MTH_1386.
- 2-(7'-Methylthio)heptylmalic acid <=> 3-(7'-Methylthio)heptylmalic acid (R08645, EC 4.2.1.170). Catalysed by 3-isopropylmalate/(R)-2-methylmalate dehydratase large subunit: MTH_1386.

[Modules complete in this genome]
- Valine/isoleucine biosynthesis, pyruvate => valine / 2-oxobutanoate => isoleucine (M00019)
- Ornithine biosynthesis, glutamate => ornithine (M00028)
- Isoleucine biosynthesis, pyruvate => 2-oxobutanoate (M00535)
- 2-Oxocarboxylic acid chain extension, 2-oxoglutarate => 2-oxoadipate => 2-oxopimelate => 2-oxosuberate (M00608)
- Leucine biosynthesis, 2-oxoisovalerate => 2-oxoisocaproate (M00432)
